Secondary transporters in an organism or community that the file does not name
Subsystem of SRR9205614.asm1 (Gibbons-Lab/2021_microbiome_course_data), a genome-scale metabolic model of an organism or community that the file does not name. It holds 6 reactions and 7 genes.
The model file names no subsystems; reactions are grouped by the subsystem or pathway that their identifiers have in BiGG, VMH, KEGG or MetaCyc, so a group may be only a fragment of its pathway.

1. ABG4t2
   4-aminobenzoate-glutamate [extracellular space] + H+ [extracellular space] => 4-aminobenzoate-glutamate [cytosol] + H+ [cytosol]
   Genes: k141_89_91

2. CAt6
   Calcium [cytosol] + Sodium [extracellular space] <=> Calcium [extracellular space] + Sodium [cytosol]
   Genes: k141_17_33

3. GALt2_3
   Beta D-Galactose [extracellular space] + H+ [extracellular space] => Beta D-Galactose [cytosol] + H+ [cytosol]

4. NAt6
   H+ [extracellular space] + Sodium [extracellular space] => H+ [cytosol] + Sodium [cytosol]
   Genes: k141_101_72 or k141_64_43 or k141_83_261

5. D sorbitol transport in via proton symport
   H+ [extracellular space] + D-Sorbitol [extracellular space] => H+ [cytosol] + D-Sorbitol [cytosol]
   Genes: k141_60_46

6. Major Facilitator(MFS) TCDB:2.A.1.14.6
   Sodium [extracellular space] + Phosphate [extracellular space] => Sodium [cytosol] + Phosphate [cytosol]
   Genes: k141_80_111

Genes: k141_89_91, k141_17_33, k141_101_72, k141_64_43, k141_83_261, k141_60_46, k141_80_111